AGORA2 Lachnoclostridium nov ERR2230065: Peptide metabolism
Organism: Lachnoclostridium nov ERR2230065
18 reactions and 2 genes.
Reactions are grouped by the subsystem they have in other AGORA2 strains.

reaction | equation | compartment | EC | gene rule | PMID
Hydrolysis of L-alanyl-L-aspartate | L-alanyl-L-aspartate + Water <-> L-alanine + L-aspartate | cytoplasm | 3.4.11.23 | ERR2230065.contigs.RAST.CDS.1370 or ERR2230065.contigs.RAST.CDS.1914 | -
Hydrolysis of L-alanyl-L-glutamine | L-alanyl-L-glutamine + Water <-> L-alanine + L-glutamine | cytoplasm | 3.4.11.23 | ERR2230065.contigs.RAST.CDS.1370 or ERR2230065.contigs.RAST.CDS.1914 | -
Hydrolysis of L-alanyl-L-glutamate | L-alanyl-L-glutamate + Water <-> L-alanine + L-glutamate | cytoplasm | 3.4.11.23 | ERR2230065.contigs.RAST.CDS.1370 or ERR2230065.contigs.RAST.CDS.1914 | -
Hydrolysis of L-alanylglycine | L-alanylglycine + Water <-> L-alanine + Glycine | cytoplasm | 3.4.11.23 | ERR2230065.contigs.RAST.CDS.1370 or ERR2230065.contigs.RAST.CDS.1914 | -
Hydrolysis of L-alanyl-L-histidine | L-alanyl-L-histidine + Water <-> L-alanine + L-histidine | cytoplasm | 3.4.11.23 | ERR2230065.contigs.RAST.CDS.1370 or ERR2230065.contigs.RAST.CDS.1914 | -
Hydrolysis of L-alanyl-L-leucine | L-alanyl-L-leucine + Water <-> L-alanine + L-leucine | cytoplasm | 3.4.11.23 | ERR2230065.contigs.RAST.CDS.1370 or ERR2230065.contigs.RAST.CDS.1914 | -
Hydrolysis of L-alanyl-L-threonine | L-alanyl-L-threonine + Water <-> L-alanine + L-threonine | cytoplasm | 3.4.11.23 | ERR2230065.contigs.RAST.CDS.1370 or ERR2230065.contigs.RAST.CDS.1914 | -
Hydrolysis of L-methionyl-L-alanine | Water + L-methionyl-L-alanine <-> L-alanine + L-methionine | cytoplasm | 3.4.11.23 | ERR2230065.contigs.RAST.CDS.1370 or ERR2230065.contigs.RAST.CDS.1914 | -
Hydrolysis of Glycyl-L-methionine | Glycyl-L-methionine + Water <-> Glycine + L-methionine | cytoplasm | 3.4.11.23 | ERR2230065.contigs.RAST.CDS.1370 or ERR2230065.contigs.RAST.CDS.1914 | -
Hydrolysis of Glycyl-L-asparagine | Glycyl-L-asparagine + Water <-> L-asparagine + Glycine | cytoplasm | 3.4.11.23 | ERR2230065.contigs.RAST.CDS.1370 or ERR2230065.contigs.RAST.CDS.1914 | -
Hydrolysis of Glycyl-L-aspartate | Glycyl-L-aspartate + Water <-> L-aspartate + Glycine | cytoplasm | 3.4.11.23 | ERR2230065.contigs.RAST.CDS.1370 or ERR2230065.contigs.RAST.CDS.1914 | -
Hydrolysis of Glycyl-L-glutamine | Glycyl-L-glutamine + Water <-> L-glutamine + Glycine | cytoplasm | 3.4.11.23 | ERR2230065.contigs.RAST.CDS.1370 or ERR2230065.contigs.RAST.CDS.1914 | -
Hydrolysis of Glycyl-L-glutamate | Glycyl-L-glutamate + Water <-> L-glutamate + Glycine | cytoplasm | 3.4.11.23 | ERR2230065.contigs.RAST.CDS.1370 or ERR2230065.contigs.RAST.CDS.1914 | -
Hydrolysis of Glycylleucine | Glycylleucine + Water <-> Glycine + L-leucine | cytoplasm | 3.4.11.2 | ERR2230065.contigs.RAST.CDS.1370 or ERR2230065.contigs.RAST.CDS.1914 | -
Hydrolysis of Glycylphenylalanine | Glycylphenylalanine + Water <-> Glycine + L-phenylalanine | cytoplasm | 3.4.11.2 | ERR2230065.contigs.RAST.CDS.1370 or ERR2230065.contigs.RAST.CDS.1914 | -
Hydrolysis of Prolylglycine | Glycylproline + Water <-> Glycine + L-proline | cytoplasm | 3.4.13.18 | ERR2230065.contigs.RAST.CDS.1370 or ERR2230065.contigs.RAST.CDS.1914 | -
Hydrolysis of Glycyl-L-tyrosine | Glycyl-L-tyrosine + Water <-> Glycine + L-tyrosine | cytoplasm | 3.4.11.23 | ERR2230065.contigs.RAST.CDS.1370 or ERR2230065.contigs.RAST.CDS.1914 | -
Gly-Cys aminopeptidase | Gly-Cys + Water -> L-cysteine + Glycine | cytoplasm | - | ERR2230065.contigs.RAST.CDS.1370 or ERR2230065.contigs.RAST.CDS.1914 | -

Genes: ERR2230065.contigs.RAST.CDS.1370, ERR2230065.contigs.RAST.CDS.1914